BiGGr 562_48222: Reactions with no subsystem (part 1 of 4)
Organism: Escherichia coli (genome 562.48222)
579 reactions and 255 genes.

1. Glycogen synthase (ADPGlc)
   ADP alpha-D-glucoside(2-) => ADP(3-) + Glycogen + hydron  (cytosol)
   Genes: KNGDIPHN_00294

2. Glycogen phosphorylase
   Glycogen + phosphate => D-glucopyranose 1-phosphate(2-)  (cytosol)
   Genes: KNGDIPHN_00295 or KNGDIPHN_00306

3. Maltodextrin phosphorylase (maltoheptaose)
   Maltoheptaose + phosphate <=> D-glucopyranose 1-phosphate(2-) + Maltohexaose  (cytosol)
   Genes: KNGDIPHN_00306

4. Maltodextrin phosphorylase (maltohexaose)
   Maltohexaose + phosphate <=> D-glucopyranose 1-phosphate(2-) + Maltopentaose  (cytosol)
   Genes: KNGDIPHN_00306

5. Maltodextrin glucosidase (maltopentaose)
   H2O + Maltopentaose => D-glucopyranose + Maltotetraose  (cytosol)
   Genes: KNGDIPHN_03583

6. Maltodextrin glucosidase (maltotetraose)
   H2O + Maltotetraose => D-glucopyranose + Maltotriose  (cytosol)
   Genes: KNGDIPHN_03583

7. Maltodextrin glucosidase (maltotriose)
   H2O + Maltotriose => D-glucopyranose + maltose  (cytosol)
   Genes: KNGDIPHN_03583

8. Amylomaltase (maltopentaose)
   maltose + Maltopentaose => D-glucopyranose + Maltohexaose  (cytosol)
   Genes: KNGDIPHN_00307

9. Maltodextrin glucosidase (maltohexaose)
   H2O + Maltohexaose => D-glucopyranose + Maltopentaose  (cytosol)
   Genes: KNGDIPHN_03583

10. Maltodextrin phosphorylase (maltopentaose)
   Maltopentaose + phosphate <=> D-glucopyranose 1-phosphate(2-) + Maltotetraose  (cytosol)
   Genes: KNGDIPHN_00306

11. Amylomaltase (maltotetraose)
   maltose + Maltotetraose => D-glucopyranose + Maltopentaose  (cytosol)
   Genes: KNGDIPHN_00307

12. Amylomaltase (maltohexaose)
   maltose + Maltohexaose => D-glucopyranose + Maltoheptaose  (cytosol)
   Genes: KNGDIPHN_00307

13. Maltodextrin glucosidase (maltoheptaose)
   H2O + Maltoheptaose => D-glucopyranose + Maltohexaose  (cytosol)
   Genes: KNGDIPHN_03583

14. Amylomaltase (maltotriose)
   maltose + Maltotriose => D-glucopyranose + Maltotetraose  (cytosol)
   Genes: KNGDIPHN_00307

15. 1,4-alpha-glucan branching enzyme (glycogen -> bglycogen)
   Glycogen => Branching glycogen  (cytosol)
   Genes: KNGDIPHN_00291

16. Glycogen phosphorylase
   Branching glycogen + phosphate => D-glucopyranose 1-phosphate(2-)  (cytosol)
   Genes: KNGDIPHN_00306 or KNGDIPHN_00295

17. 1,4-alpha-glucan branching enzyme (glycogen -> bglycogen)
   Branching glycogen => Glycogen  (cytosol)
   Genes: KNGDIPHN_00292

18. Biomass reaction
   0.000223 (6R)-10-formyltetrahydrofolate(2-) [cytosol] + 0.000223 2-demethylmenaquinol-8 [cytosol] + 2.5e-05 di-mu-sulfido-diiron(2+) [cytosol] + 0.000248 tetra-mu3-sulfido-tetrairon(2+) [cytosol] + 0.000223 5-Methyltetrahydrofolate [cytosol] + 0.000279 acetyl-CoA(4-) [cytosol] + 0.000223 cobamamide [cytosol] + 0.499149 L-alanine [cytosol] + 0.000223 (S)-S-adenosyl-L-methionine [cytosol] + 0.28742 L-argininium(1+) [cytosol] + 0.234232 L-asparagine [cytosol] + 0.234232 L-aspartate(1-) [cytosol] + 75.5522 ATP(4-) [cytosol] + 2e-06 biotinate [cytosol] + 0.004952 calcium(2+) [cytosol] + 0.000223 chorismate(2-) [cytosol] + 0.004952 chloride [cytosol] + 0.002944 Cardiolipin (tetrahexadecanoyl, n-C16:0) [periplasm] + 0.00229 Cardiolipin (tetrahexadec-9-enoyl, n-C16:1) [periplasm] + 0.00118 Cardiolipin (tetraoctadec-11-enoyl, n-C18:1) [periplasm] + 0.000168 coenzyme A(4-) [cytosol] + 2.4e-05 cobalt(2+) [cytosol] + 0.008151 Core oligosaccharide lipid A [extracellular space] + 0.129799 CTP(4-) [cytosol] + 0.000674 copper(2+) [cytosol] + 0.088988 L-cysteine zwitterion [cytosol] + 0.024805 dATP(4-) [cytosol] + 0.025612 dCTP(4-) [cytosol] + 0.025612 dGTP(4-) [cytosol] + 0.024805 dTTP(4-) [cytosol] + 0.000223 enterobactin [cytosol] + 0.000223 FAD [cytosol] + 0.006388 iron(2+) [cytosol] + 0.007428 iron(3+) [cytosol] + 0.255712 L-glutamine [cytosol] + 0.255712 L-glutamate(1-) [cytosol] + 0.595297 glycine [cytosol] + 0.154187 Glycogen [cytosol] + 0.000223 glutathionate(1-) [cytosol] + 0.209121 GTP(4-) [cytosol] + 70.0288 H2O [cytosol] + 0.000223 ferroheme o(2-) [cytosol] + 0.092056 L-histidine zwitterion [cytosol] + 0.282306 L-isoleucine zwitterion [cytosol] + 0.18569 potassium(1+) [cytosol] + 0.437778 L-leucine zwitterion [cytosol] + 3e-06 Lipoate (protein bound) [cytosol] + 0.333448 L-lysinium(1+) [cytosol] + 3.1e-05 malonyl-CoA(5-) [cytosol] + 0.149336 L-methionine [cytosol] + 0.008253 magnesium(2+) [cytosol] + 0.000223 (6R)-5,10-methylenetetrahydrofolate(2-) [cytosol] + 0.000658 manganese(2+) [cytosol] + 7e-06 molybdate [cytosol] + 7e-06 Molybdopterin cytosine dinucleotide [cytosol] + 7e-06 Molybdopterin guanine dinucleotide [cytosol] + 0.000223 menaquinol-8 [cytosol] + 0.001345 Two linked disacharide tripeptide murein units (uncrosslinked, middle of chain) [periplasm] + 0.000605 Two disacharide linked murein units, tripeptide crosslinked tetrapeptide (A2pm->D-ala) (middle of chain) [periplasm] + 0.005381 Two linked disacharide tetrapeptide murein units (uncrosslinked, middle of chain) [periplasm] + 0.005448 Two disacharide linked murein units, tetrapeptide corsslinked tetrapeptide (A2pm->D-ala) (middle of chain) [periplasm] + 0.000673 Three disacharide linked murein units (tetrapeptide crosslinked tetrapeptide (A2pm->D-ala) & tetrapeptide corsslinked tetrapeptide (A2pm->D-ala)) (middle of chain) [periplasm] + 0.001787 NAD(1-) [cytosol] + 4.5e-05 NADH(2-) [cytosol] + 0.000112 NADP(3-) [cytosol] + 0.000335 NADPH(4-) [cytosol] + 0.012379 ammonium [cytosol] + 0.000307 nickel(2+) [cytosol] + 0.044164 1,2-dihexadecanoyl-sn-glycero-3-phosphoethanolamine zwitterion [periplasm] + 0.03435 Phosphatidylethanolamine (dihexadec-9enoyl, n-C16:1) [periplasm] + 0.017704 Phosphatidylethanolamine (dioctadec-11-enoyl, n-C18:1) [periplasm] + 0.010599 Phosphatidylglycerol (dihexadecanoyl, n-C16:0) [periplasm] + 0.008244 Phosphatidylglycerol (dihexadec-9-enoyl, n-C16:1) [periplasm] + 0.004249 Phosphatidylglycerol (dioctadec-11-enoyl, n-C18:1) [periplasm] + 0.180021 L-phenylalanine zwitterion [cytosol] + 0.000223 ferroheme b(2-) [cytosol] + 0.214798 L-proline [cytosol] + 0.03327 1,4-butanediammonium [cytosol] + 0.000223 pyridoxal 5'-phosphate(2-) [cytosol] + 0.000223 ubiquinol-8 [cytosol] + 0.000223 riboflavin [cytosol] + 0.209684 L-serine [cytosol] + 0.000223 siroheme(8-) [cytosol] + 0.004126 sulfate [cytosol] + 0.006744 spermidine(3+) [cytosol] + 9.8e-05 succinyl-CoA(5-) [cytosol] + 0.000223 (6S)-5,6,7,8-tetrahydrofolate(2-) [cytosol] + 0.000223 thiamine(1+) diphosphate(3-) [cytosol] + 0.246506 L-threonine zwitterion [cytosol] + 0.055234 L-tryptophan zwitterion [cytosol] + 0.133993 L-tyrosine [cytosol] + 5.5e-05 ditrans,polycis-undecaprenyl diphosphate(3-) [cytosol] + 0.140101 UTP(4-) [cytosol] + 0.411184 L-valine zwitterion [cytosol] + 0.000324 zinc(2+) [cytosol] => 75.3772 ADP(3-) [cytosol] + 75.3772 hydron [cytosol] + 75.3732 phosphate [cytosol] + 0.749831 diphosphate(3-) [cytosol]

19. Ribonucleoside-diphosphate reductase (ADP)
   ADP(3-) + Reduced thioredoxin => dADP(3-) + H2O + Oxidized thioredoxin  (cytosol)
   Genes: (KNGDIPHN_01227 and KNGDIPHN_01540 and KNGDIPHN_01539) or (KNGDIPHN_04736 and KNGDIPHN_01540 and KNGDIPHN_01539)

20. Thioredoxin reductase (NADPH)
   hydron + NADPH(4-) + Oxidized thioredoxin => NADP(3-) + Reduced thioredoxin  (cytosol)
   Genes: (KNGDIPHN_03119 and KNGDIPHN_04736) or (KNGDIPHN_01227 and KNGDIPHN_03119)

21. Ribonucleoside-diphosphate reductase (CDP)
   CDP(3-) + Reduced thioredoxin => dCDP(3-) + H2O + Oxidized thioredoxin  (cytosol)
   Genes: (KNGDIPHN_04736 and KNGDIPHN_01540 and KNGDIPHN_01539) or (KNGDIPHN_01227 and KNGDIPHN_01540 and KNGDIPHN_01539)

22. Ribonucleoside-diphosphate reductase (UDP)
   Reduced thioredoxin + UDP(3-) => dUDP(3-) + H2O + Oxidized thioredoxin  (cytosol)
   Genes: (KNGDIPHN_04736 and KNGDIPHN_01540 and KNGDIPHN_01539) or (KNGDIPHN_01540 and KNGDIPHN_01539 and KNGDIPHN_01227)

23. Phosphoadenylyl-sulfate reductase (thioredoxin)
   3'-phosphonato-5'-adenylyl sulfate(4-) + Reduced thioredoxin => 2 hydron + adenosine 3',5'-bismonophosphate(4-) + sulfite + Oxidized thioredoxin  (cytosol)
   Genes: (KNGDIPHN_01227 and KNGDIPHN_01088) or (KNGDIPHN_04736 and KNGDIPHN_01088)

24. FMN adenylyltransferase
   ATP(4-) + FMN + hydron => FAD + diphosphate(3-)  (cytosol)
   Genes: KNGDIPHN_03969

25. Glutamyl-tRNA reductase
   L-Glutamyl-tRNA(Glu) + hydron + NADPH(4-) => (S)-4-amino-5-oxopentanoic acid + NADP(3-) + TRNA (Glu)  (cytosol)
   Genes: KNGDIPHN_02607

26. Glutamyl-tRNA synthetase
   ATP(4-) + L-glutamate(1-) + TRNA (Glu) => adenosine 5'-monophosphate(2-) + L-Glutamyl-tRNA(Glu) + diphosphate(3-)  (cytosol)
   Genes: KNGDIPHN_01386

27. glutamate dehydrogenase (NADP)
   L-glutamate(1-) + H2O + NADP(3-) <=> 2-oxoglutarate(2-) + hydron + NADPH(4-) + ammonium  (cytosol)
   Genes: KNGDIPHN_02107 or (KNGDIPHN_00504 and KNGDIPHN_00505)

28. Beta-ketoacyl-ACP synthase
   Acetyl-ACP + hydron + Malonyl-[acyl-carrier protein] => Acyl carrier protein + Acetoacetyl-ACP + CO2  (cytosol)
   Genes: KNGDIPHN_01454 or KNGDIPHN_02797

29. Acyl-[acyl-carrier-protein] synthetase (n-C14:0)
   Acyl carrier protein + ATP(4-) + tetradecanoate => adenosine 5'-monophosphate(2-) + Myristoyl-ACP (n-C14:0ACP) + diphosphate(3-)  (cytosol)
   Genes: KNGDIPHN_02798 and KNGDIPHN_00976

30. Endotoxin Synthesis (myristoyl transferase)
   KDO(2)-lipid IV(A) with laurate + Myristoyl-ACP (n-C14:0ACP) => Acyl carrier protein + (Kdo)2-lipid A(6-) (E. coli)  (cytosol)
   Genes: KNGDIPHN_02018

31. Malonyl-CoA-ACP transacylase
   Acyl carrier protein + malonyl-CoA(5-) <=> coenzyme A(4-) + Malonyl-[acyl-carrier protein]  (cytosol)
   Genes: KNGDIPHN_02798 and KNGDIPHN_02800

32. Malonyl-ACP decarboxylase
   hydron + Malonyl-[acyl-carrier protein] => Acetyl-ACP + CO2  (cytosol)
   Genes: KNGDIPHN_01454

33. Acetyl-CoA ACP transacylase
   Acyl carrier protein + acetyl-CoA(4-) <=> Acetyl-ACP + coenzyme A(4-)  (cytosol)
   Genes: KNGDIPHN_02798 and KNGDIPHN_02801

34. Acyl-carrier protein synthase
   Apoprotein + coenzyme A(4-) => Acyl carrier protein + hydron + adenosine 3',5'-bismonophosphate(4-)  (cytosol)
   Genes: KNGDIPHN_01246 or KNGDIPHN_00250

35. Acyl-[acyl-carrier-protein] synthetase  (n-C14:1)
   Acyl carrier protein + ATP(4-) + myristoleate => adenosine 5'-monophosphate(2-) + diphosphate(3-) + Cis-tetradec-7-enoyl-[acyl-carrier protein] (n-C14:1)  (cytosol)
   Genes: KNGDIPHN_02798 and KNGDIPHN_00976

36. 3-oxoacyl-[acyl-carrier-protein] synthase (n-C16:1)
   hydron + Malonyl-[acyl-carrier protein] + Cis-tetradec-7-enoyl-[acyl-carrier protein] (n-C14:1) => 3-oxo-cis-palm-9-eoyl-[acyl-carrier protein] + Acyl carrier protein + CO2  (cytosol)
   Genes: KNGDIPHN_01454

37. 3-oxoacyl-[acyl-carrier-protein] reductase (n-C16:1)
   3-oxo-cis-palm-9-eoyl-[acyl-carrier protein] + hydron + NADPH(4-) => (R)-3-hydroxy-cis-palm-9-eoyl-[acyl-carrier protein] + NADP(3-)  (cytosol)
   Genes: KNGDIPHN_02799

38. 3-hydroxyacyl-[acyl-carrier-protein] dehydratase (n-C16:1)
   (R)-3-hydroxy-cis-palm-9-eoyl-[acyl-carrier protein] => H2O + Trans-3-cis-9-palmitoleoyl-[acyl-carrier protein]  (cytosol)
   Genes: KNGDIPHN_02921 or KNGDIPHN_03802

39. Enoyl-[acyl-carrier-protein] reductase (NADH) (n-C16:1)
   hydron + NADH(2-) + Trans-3-cis-9-palmitoleoyl-[acyl-carrier protein] => Cis-hexadec-9-enoyl-[acyl-carrier protein] (n-C16:1) + NAD(1-)  (cytosol)
   Genes: KNGDIPHN_02456

40. Endotoxin Synthesis (palmitoleoyl ACP)
   Cis-hexadec-9-enoyl-[acyl-carrier protein] (n-C16:1) + (KDO)2-lipid IVA(6-) => Acyl carrier protein + KDO(2)-lipid IV(A) with palmitoleoyl  (cytosol)
   Genes: KNGDIPHN_01405

41. Acyl-[acyl-carrier-protein] synthetase  (n-C16:0)
   Acyl carrier protein + ATP(4-) + hexadecanoate => adenosine 5'-monophosphate(2-) + Palmitoyl-ACP (n-C16:0ACP) + diphosphate(3-)  (cytosol)
   Genes: KNGDIPHN_02798 and KNGDIPHN_00976

42. Glycerol-3-phosphate acyltransferase (C16:0)
   sn-glycerol 3-phosphate(2-) + Palmitoyl-ACP (n-C16:0ACP) => 1-palmitoyl-sn-glycerol 3-phosphate(2-) + Acyl carrier protein  (cytosol)
   Genes: KNGDIPHN_02798 and KNGDIPHN_04445

43. 1-hexadecanoyl-sn-glycerol 3-phosphate O-acyltransferase (n-C16:0)
   1-palmitoyl-sn-glycerol 3-phosphate(2-) + Palmitoyl-ACP (n-C16:0ACP) => Acyl carrier protein + 1,2-dihexadecanoyl-sn-glycerol-3-phosphate(2-)  (cytosol)
   Genes: KNGDIPHN_00699

44. Acyl-[acyl-carrier-protein] synthetase  (n-C16:1)
   Acyl carrier protein + ATP(4-) + palmitoleate => adenosine 5'-monophosphate(2-) + Cis-hexadec-9-enoyl-[acyl-carrier protein] (n-C16:1) + diphosphate(3-)  (cytosol)
   Genes: KNGDIPHN_00976 and KNGDIPHN_02798

45. 3-oxoacyl-[acyl-carrier-protein] synthase (n-C18:1)
   hydron + Cis-hexadec-9-enoyl-[acyl-carrier protein] (n-C16:1) + Malonyl-[acyl-carrier protein] => 3-oxo-cis-vacc-11-enoyl-[acyl-carrier protein] + Acyl carrier protein + CO2  (cytosol)
   Genes: KNGDIPHN_02797

46. 3-oxoacyl-[acyl-carrier-protein] reductase (n-C18:1)
   3-oxo-cis-vacc-11-enoyl-[acyl-carrier protein] + hydron + NADPH(4-) => (R)-3-hydroxy-cis-vacc-11-enoyl-[acyl-carrier protein] + NADP(3-)  (cytosol)
   Genes: KNGDIPHN_02799

47. 3-hydroxyacyl-[acyl-carrier-protein] dehydratase (n-C18:1)
   (R)-3-hydroxy-cis-vacc-11-enoyl-[acyl-carrier protein] => H2O + Trans-3-cis-11-vacceoyl-[acyl-carrier protein]  (cytosol)
   Genes: KNGDIPHN_02921 or KNGDIPHN_03802

48. Enoyl-[acyl-carrier-protein] reductase (NADH) (n-C18:1)
   hydron + NADH(2-) + Trans-3-cis-11-vacceoyl-[acyl-carrier protein] => NAD(1-) + Cis-octadec-11-enoyl-[acyl-carrier protein] (n-C18:1)  (cytosol)
   Genes: KNGDIPHN_02456

49. Glycerol-3-phosphate acyltransferase (C18:1)
   sn-glycerol 3-phosphate(2-) + Cis-octadec-11-enoyl-[acyl-carrier protein] (n-C18:1) => 1-octadec-11-enoyl-sn-glycerol 3-phosphate + Acyl carrier protein  (cytosol)
   Genes: KNGDIPHN_02798 and KNGDIPHN_04445

50. 1-octadec-7-enoyl-sn-glycerol 3-phosphate O-acyltransferase (n-C18:1)
   1-octadec-11-enoyl-sn-glycerol 3-phosphate + Cis-octadec-11-enoyl-[acyl-carrier protein] (n-C18:1) => Acyl carrier protein + 1,2-dioctadec-11-enoyl-sn-glycerol 3-phosphate  (cytosol)
   Genes: KNGDIPHN_00699

51. UDP-N-acetylglucosamine acyltransferase
   (R)-3-Hydroxytetradecanoyl-[acyl-carrier protein] + UDP-N-acetyl-alpha-D-glucosamine(2-) <=> Acyl carrier protein + UDP-3-O-[(3R)-3-hydroxytetradecanoyl]-N-acetylglucosamine(2-)  (cytosol)
   Genes: KNGDIPHN_02798 and KNGDIPHN_03801

52. Acyl-[acyl-carrier-protein] synthetase  (n-C18:1)
   Acyl carrier protein + ATP(4-) + oleate => adenosine 5'-monophosphate(2-) + Cis-octadec-11-enoyl-[acyl-carrier protein] (n-C18:1) + diphosphate(3-)  (cytosol)
   Genes: KNGDIPHN_02798 and KNGDIPHN_00976

53. Acyl-(acyl carrier protein):phosphate acyltransferase (C18:1)
   hydron + Cis-octadec-11-enoyl-[acyl-carrier protein] (n-C18:1) + phosphate => Acyl carrier protein + Octadecanoyl-phosphate (n-C18:1)  (cytosol)
   Genes: KNGDIPHN_02798 and KNGDIPHN_02802

54. Acyl-[acyl-carrier-protein] synthetase  (n-C10:0)
   Acyl carrier protein + ATP(4-) + decanoate => adenosine 5'-monophosphate(2-) + Decanoyl-ACP (n-C10:0ACP) + diphosphate(3-)  (cytosol)
   Genes: KNGDIPHN_02798 and KNGDIPHN_00976

55. 3-oxoacyl-[acyl-carrier-protein] synthase (n-C12:0)
   Decanoyl-ACP (n-C10:0ACP) + hydron + Malonyl-[acyl-carrier protein] => 3-Oxododecanoyl-[acyl-carrier protein] + Acyl carrier protein + CO2  (cytosol)
   Genes: KNGDIPHN_02797 or KNGDIPHN_01454

56. 3-oxoacyl-[acyl-carrier-protein] reductase (n-C12:0)
   3-Oxododecanoyl-[acyl-carrier protein] + hydron + NADPH(4-) <=> (R)-3-Hydroxydodecanoyl-[acyl-carrier protein] + NADP(3-)  (cytosol)
   Genes: KNGDIPHN_02799

57. 3-hydroxyacyl-[acyl-carrier-protein] dehydratase (n-C12:0)
   (R)-3-Hydroxydodecanoyl-[acyl-carrier protein] => H2O + Trans-Dodec-2-enoyl-[acyl-carrier protein]  (cytosol)
   Genes: KNGDIPHN_03802 or KNGDIPHN_02921

58. Enoyl-[acyl-carrier-protein] reductase (NADPH) (n-C12:0)
   hydron + NADPH(4-) + Trans-Dodec-2-enoyl-[acyl-carrier protein] => Dodecanoyl-ACP (n-C12:0ACP) + NADP(3-)  (cytosol)
   Genes: KNGDIPHN_02456

59. Endotoxin Synthesis (lauroyl transferase)
   Dodecanoyl-ACP (n-C12:0ACP) + (KDO)2-lipid IVA(6-) => Acyl carrier protein + KDO(2)-lipid IV(A) with laurate  (cytosol)
   Genes: KNGDIPHN_02837

60. Acyl-[acyl-carrier-protein] synthetase  (n-C8:0)
   Acyl carrier protein + ATP(4-) + octanoate => adenosine 5'-monophosphate(2-) + Octanoyl-ACP (n-C8:0ACP) + diphosphate(3-)  (cytosol)
   Genes: KNGDIPHN_02798 and KNGDIPHN_00976

61. 3-oxoacyl-[acyl-carrier-protein] synthase (n-C10:0)
   hydron + Malonyl-[acyl-carrier protein] + Octanoyl-ACP (n-C8:0ACP) => 3-Oxodecanoyl-[acyl-carrier protein] + Acyl carrier protein + CO2  (cytosol)
   Genes: KNGDIPHN_01454 or KNGDIPHN_02797

62. 3-oxoacyl-[acyl-carrier-protein] reductase (n-C10:0)
   3-Oxodecanoyl-[acyl-carrier protein] + hydron + NADPH(4-) <=> (R)-3-Hydroxydecanoyl-[acyl-carrier protein] + NADP(3-)  (cytosol)
   Genes: KNGDIPHN_02799

63. 3-hydroxyacyl-[acyl-carrier-protein] dehydratase (n-C10:0)
   (R)-3-Hydroxydecanoyl-[acyl-carrier protein] => H2O + Trans-Dec-2-enoyl-[acyl-carrier protein]  (cytosol)
   Genes: KNGDIPHN_02921 or KNGDIPHN_03802

64. Trans-2-decenoyl-ACP isomerase
   Trans-Dec-2-enoyl-[acyl-carrier protein] <=> Cis-dec-3-enoyl-[acyl-carrier protein] (n-C10:1)  (cytosol)
   Genes: KNGDIPHN_02921

65. 3-oxoacyl-[acyl-carrier-protein] synthase (n-C12:1)
   Cis-dec-3-enoyl-[acyl-carrier protein] (n-C10:1) + hydron + Malonyl-[acyl-carrier protein] => 3-oxo-cis-dodec-5-enoyl-[acyl-carrier protein] + Acyl carrier protein + CO2  (cytosol)
   Genes: KNGDIPHN_01454

66. 3-oxoacyl-[acyl-carrier-protein] reductase (n-C12:1)
   3-oxo-cis-dodec-5-enoyl-[acyl-carrier protein] + hydron + NADPH(4-) => (R)-3-hydroxy-cis-dodec-5-enoyl-[acyl-carrier protein] + NADP(3-)  (cytosol)
   Genes: KNGDIPHN_02799

67. 3-hydroxyacyl-[acyl-carrier-protein] dehydratase (n-C12:1)
   (R)-3-hydroxy-cis-dodec-5-enoyl-[acyl-carrier protein] => H2O + Trans-3-cis-5-dodecenoyl-[acyl-carrier protein]  (cytosol)
   Genes: KNGDIPHN_02921 or KNGDIPHN_03802

68. Enoyl-[acyl-carrier-protein] reductase (NADPH) (n-C12:1)
   hydron + NADPH(4-) + Trans-3-cis-5-dodecenoyl-[acyl-carrier protein] => Cis-dodec-5-enoyl-[acyl-carrier protein] (n-C12:1) + NADP(3-)  (cytosol)
   Genes: KNGDIPHN_02456

69. 3-oxoacyl-[acyl-carrier-protein] synthase (n-C14:1)
   Cis-dodec-5-enoyl-[acyl-carrier protein] (n-C12:1) + hydron + Malonyl-[acyl-carrier protein] => 3-oxo-cis-myristol-7-eoyl-[acyl-carrier protein] + Acyl carrier protein + CO2  (cytosol)
   Genes: KNGDIPHN_01454

70. 3-oxoacyl-[acyl-carrier-protein] reductase (n-C14:1)
   3-oxo-cis-myristol-7-eoyl-[acyl-carrier protein] + hydron + NADPH(4-) => (R)-3-hydroxy-cis-myristol-7-eoyl-[acyl-carrier protein] + NADP(3-)  (cytosol)
   Genes: KNGDIPHN_02799

71. 3-hydroxyacyl-[acyl-carrier-protein] dehydratase (n-C14:1)
   (R)-3-hydroxy-cis-myristol-7-eoyl-[acyl-carrier protein] => H2O + Trans-3-cis-7-myristoleoyl-[acyl-carrier protein]  (cytosol)
   Genes: KNGDIPHN_02921 or KNGDIPHN_03802

72. Enoyl-[acyl-carrier-protein] reductase (NADPH) (n-C14:1)
   hydron + NADPH(4-) + Trans-3-cis-7-myristoleoyl-[acyl-carrier protein] => NADP(3-) + Cis-tetradec-7-enoyl-[acyl-carrier protein] (n-C14:1)  (cytosol)
   Genes: KNGDIPHN_02456

73. Glycerol-3-phosphate acyltransferase (C14:1)
   sn-glycerol 3-phosphate(2-) + Cis-tetradec-7-enoyl-[acyl-carrier protein] (n-C14:1) => 1-tetradec-7-enoyl-sn-glycerol 3-phosphate + Acyl carrier protein  (cytosol)
   Genes: KNGDIPHN_02798 and KNGDIPHN_04445

74. 1-tetradec-7-enoyl-sn-glycerol 3-phosphate O-acyltransferase (n-C14:1)
   1-tetradec-7-enoyl-sn-glycerol 3-phosphate + Cis-tetradec-7-enoyl-[acyl-carrier protein] (n-C14:1) => Acyl carrier protein + 1,2-ditetradec-7-enoyl-sn-glycerol 3-phosphate  (cytosol)
   Genes: KNGDIPHN_00699

75. Acyl-[acyl-carrier-protein] synthetase  (n-C18:0)
   Acyl carrier protein + ATP(4-) + octadecanoate => adenosine 5'-monophosphate(2-) + Octadecanoyl-ACP (n-C18:0ACP) + diphosphate(3-)  (cytosol)
   Genes: KNGDIPHN_02798 and KNGDIPHN_00976

76. Glycerol-3-phosphate acyltransferase (C18:0)
   sn-glycerol 3-phosphate(2-) + Octadecanoyl-ACP (n-C18:0ACP) => 1-stearoyl-sn-glycero-3-phosphate(2-) + Acyl carrier protein  (cytosol)
   Genes: KNGDIPHN_02798 and KNGDIPHN_04445

77. 1-octadecanoyl-sn-glycerol 3-phosphate O-acyltransferase (n-C18:0)
   1-stearoyl-sn-glycero-3-phosphate(2-) + Octadecanoyl-ACP (n-C18:0ACP) => Acyl carrier protein + 1,2-dioctadecanoyl-sn-glycerol 3-phosphate  (cytosol)
   Genes: KNGDIPHN_00699

78. Acyl-[acyl-carrier-protein] synthetase  (n-C12:0)
   Acyl carrier protein + ATP(4-) + dodecanoate => adenosine 5'-monophosphate(2-) + Dodecanoyl-ACP (n-C12:0ACP) + diphosphate(3-)  (cytosol)
   Genes: KNGDIPHN_02798 and KNGDIPHN_00976

79. 1-tetradecanoyl-sn-glycerol 3-phosphate O-acyltransferase (n-C12:0)
   1-lauroyl-sn-glycerol 3-phosphate(2-) + Dodecanoyl-ACP (n-C12:0ACP) => Acyl carrier protein + 1,2-didodecanoyl-sn-glycerol 3-phosphate  (cytosol)
   Genes: KNGDIPHN_00699

80. Phosphatidate phosphatase (n-C12:0)
   H2O + 1,2-didodecanoyl-sn-glycerol 3-phosphate => 1,2-dilauroyl-sn-glycerol + phosphate  (cytosol)
   Genes: KNGDIPHN_02467

81. Diacylglycerol kinase (n-C12:0)
   1,2-dilauroyl-sn-glycerol + ATP(4-) => ADP(3-) + hydron + 1,2-didodecanoyl-sn-glycerol 3-phosphate  (cytosol)
   Genes: KNGDIPHN_04444

82. CDP-diacylglycerol synthetase (n-C12:0)
   CTP(4-) + hydron + 1,2-didodecanoyl-sn-glycerol 3-phosphate => CDP-1,2-didodecanoylglycerol + diphosphate(3-)  (cytosol)
   Genes: KNGDIPHN_03807

83. Phosphatidylglycerol synthase (n-C12:0)
   CDP-1,2-didodecanoylglycerol + sn-glycerol 3-phosphate(2-) => cytidine 5'-monophosphate(2-) + hydron + Phosphatidylglycerophosphate (didodecanoyl, n-C12:0)  (cytosol)
   Genes: KNGDIPHN_01905

84. Phosphatidylglycerol phosphate phosphatase (n-C14:0)
   H2O + Phosphatidylglycerophosphate (didodecanoyl, n-C12:0) => Phosphatidylglycerol (didodecanoyl, n-C12:0) + phosphate  (cytosol)
   Genes: KNGDIPHN_03568 or KNGDIPHN_02467

85. Lysophospholipase L2 (acyltransferase, 2-acyl-glycerophosphoglycerol, n-C12:0)
   2-Acyl-sn-glycero-3-phosphoglycerol (n-C12:0) + Phosphatidylglycerol (didodecanoyl, n-C12:0) => Acyl phosphatidylglycerol (n-C12:0) + sn-glycero-3-phosphoglycerol(1-)  (cytosol)
   Genes: KNGDIPHN_04689

86. Lysophospholipase L2 (acyltransferase, 2-acyl-glycerophosphoethanolamine, n-C12:0)
   2-Acyl-sn-glycero-3-phosphoethanolamine (n-C12:0) + Phosphatidylglycerol (didodecanoyl, n-C12:0) => Acyl phosphatidylglycerol (n-C12:0) + glycerophosphatidylethanolamine  (cytosol)
   Genes: KNGDIPHN_04689

87. FAD reductase
   FAD + hydron + NADH(2-) => FADH2(2-) + NAD(1-)  (cytosol)
   Genes: KNGDIPHN_04653

88. Fe(III) reduction
   FADH2(2-) + 2 iron(3+) => FAD + 2 iron(2+) + 2 hydron  (cytosol)
   Genes: KNGDIPHN_04653

89. Sirohydrochlorin ferrochelatase
   iron(2+) + Sirohydrochlorin => 3 hydron + siroheme(8-)  (cytosol)
   Genes: KNGDIPHN_00350

90. FMN reductase
   FMN + hydron + NADPH(4-) => FMNH2(2-) + NADP(3-)  (cytosol)
   Genes: KNGDIPHN_04653 or KNGDIPHN_02931 or (KNGDIPHN_01086 and KNGDIPHN_01087)

91. FMNH2-dependent monooxygenase
   FMNH2(2-) + isethionate + dioxygen => FMN + (Z)-1,2-ethenediol + H2O + hydron + sulfite  (cytosol)
   Genes: KNGDIPHN_02933

92. Acid phosphatase (FMN)
   FMN + H2O => phosphate + riboflavin  (cytosol)
   Genes: KNGDIPHN_04703 or KNGDIPHN_03540 or KNGDIPHN_03163

93. Riboflavin kinase
   ATP(4-) + riboflavin => ADP(3-) + FMN + hydron  (cytosol)
   Genes: KNGDIPHN_03969

94. FMN reductase
   FMN + hydron + NADH(2-) => FMNH2(2-) + NAD(1-)  (cytosol)
   Genes: KNGDIPHN_02931 or KNGDIPHN_04653

95. FMNH2-dependent monooxygenase (ethanesulfonate)
   ethanesulfonate + FMNH2(2-) + dioxygen => acetaldehyde + FMN + H2O + hydron + sulfite  (cytosol)
   Genes: KNGDIPHN_02933

96. 5,10-methylenetetrahydrofolate reductase (NADH)
   2 hydron + (6R)-5,10-methylenetetrahydrofolate(2-) + NADH(2-) => 5-Methyltetrahydrofolate + NAD(1-)  (cytosol)
   Genes: KNGDIPHN_04553

97. Methionine synthase
   5-Methyltetrahydrofolate + L-homocysteine zwitterion => hydron + L-methionine + (6S)-5,6,7,8-tetrahydrofolate(2-)  (cytosol)
   Genes: KNGDIPHN_04475 or KNGDIPHN_04685

98. Beta-ketoacyl-ACP synthase (2)
   acetyl-CoA(4-) + hydron + Malonyl-[acyl-carrier protein] => Acetoacetyl-ACP + CO2 + coenzyme A(4-)  (cytosol)
   Genes: KNGDIPHN_02801

99. 3-oxoacyl-[acyl-carrier-protein] reductase (n-C4:0)
   Acetoacetyl-ACP + hydron + NADPH(4-) <=> (3R)-3-Hydroxyacyl-[acyl-carrier protein] + NADP(3-)  (cytosol)
   Genes: KNGDIPHN_02799

100. 3-hydroxyacyl-[acyl-carrier-protein] dehydratase (n-C4:0)
   (3R)-3-Hydroxyacyl-[acyl-carrier protein] => But-2-enoyl-[acyl-carrier protein] + H2O  (cytosol)
   Genes: KNGDIPHN_02921 or KNGDIPHN_03802

101. Enoyl-[acyl-carrier-protein] reductase (NADPH) (n-C4:0)
   But-2-enoyl-[acyl-carrier protein] + hydron + NADPH(4-) => Butyryl-ACP (n-C4:0ACP) + NADP(3-)  (cytosol)
   Genes: KNGDIPHN_02456

102. 3-oxoacyl-[acyl-carrier-protein] synthase (n-C6:0)
   Butyryl-ACP (n-C4:0ACP) + hydron + Malonyl-[acyl-carrier protein] => 3-Oxohexanoyl-[acyl-carrier protein] + Acyl carrier protein + CO2  (cytosol)
   Genes: KNGDIPHN_02797 or KNGDIPHN_01454

103. 3-oxoacyl-[acyl-carrier-protein] reductase (n-C6:0)
   3-Oxohexanoyl-[acyl-carrier protein] + hydron + NADPH(4-) <=> (R)-3-Hydroxyhexanoyl-[acyl-carrier protein] + NADP(3-)  (cytosol)
   Genes: KNGDIPHN_02799

104. 3-hydroxyacyl-[acyl-carrier-protein] dehydratase (n-C6:0)
   (R)-3-Hydroxyhexanoyl-[acyl-carrier protein] => H2O + Trans-Hex-2-enoyl-[acyl-carrier protein]  (cytosol)
   Genes: KNGDIPHN_02921 or KNGDIPHN_03802

105. Enoyl-[acyl-carrier-protein] reductase (NADPH) (n-C6:0)
   hydron + NADPH(4-) + Trans-Hex-2-enoyl-[acyl-carrier protein] => Hexanoyl-ACP (n-C6:0ACP) + NADP(3-)  (cytosol)
   Genes: KNGDIPHN_02456

106. 3-oxoacyl-[acyl-carrier-protein] synthase (n-C8:0)
   hydron + Hexanoyl-ACP (n-C6:0ACP) + Malonyl-[acyl-carrier protein] => 3-Oxooctanoyl-[acyl-carrier protein] + Acyl carrier protein + CO2  (cytosol)
   Genes: KNGDIPHN_01454 or KNGDIPHN_02797

107. 3-oxoacyl-[acyl-carrier-protein] reductase (n-C8:0)
   3-Oxooctanoyl-[acyl-carrier protein] + hydron + NADPH(4-) <=> (R)-3-Hydroxyoctanoyl-[acyl-carrier protein] + NADP(3-)  (cytosol)
   Genes: KNGDIPHN_02799

108. 3-hydroxyacyl-[acyl-carrier-protein] dehydratase (n-C8:0)
   (R)-3-Hydroxyoctanoyl-[acyl-carrier protein] => H2O + Trans-Oct-2-enoyl-[acyl-carrier protein]  (cytosol)
   Genes: KNGDIPHN_02921 or KNGDIPHN_03802

109. Enoyl-[acyl-carrier-protein] reductase (NADPH) (n-C8:0)
   hydron + NADPH(4-) + Trans-Oct-2-enoyl-[acyl-carrier protein] => NADP(3-) + Octanoyl-ACP (n-C8:0ACP)  (cytosol)
   Genes: KNGDIPHN_02456

110. Fatty-acyl-ACP hydrolase
   H2O + Octanoyl-ACP (n-C8:0ACP) => Acyl carrier protein + hydron + octanoate  (cytosol)
   Genes: KNGDIPHN_03582

111. CDP-diacylglycerol synthetase (n-C16:1)
   CTP(4-) + hydron + 1,2-dihexadec-9-enoyl-sn-glycerol 3-phosphate => CDP-1,2-dihexadec-9-enoylglycerol + diphosphate(3-)  (cytosol)
   Genes: KNGDIPHN_03807

112. CDP-Diacylglycerol pyrophostatase (n-C16:1)
   CDP-1,2-dihexadec-9-enoylglycerol + H2O => cytidine 5'-monophosphate(2-) + 2 hydron + 1,2-dihexadec-9-enoyl-sn-glycerol 3-phosphate  (cytosol)
   Genes: KNGDIPHN_04578

113. Phosphatidate phosphatase (n-C16:1)
   H2O + 1,2-dihexadec-9-enoyl-sn-glycerol 3-phosphate => 1,2-di-palmitoleoyl-2-sn-glycerol + phosphate  (cytosol)
   Genes: KNGDIPHN_02467

114. Diacylglycerol kinase (n-C16:1)
   1,2-di-palmitoleoyl-2-sn-glycerol + ATP(4-) => ADP(3-) + hydron + 1,2-dihexadec-9-enoyl-sn-glycerol 3-phosphate  (cytosol)
   Genes: KNGDIPHN_04444

115. Ribonucleoside-diphosphate reductase (ADP) (glutaredoxin)
   ADP(3-) + Glutaredoxin (reduced) => dADP(3-) + Glutaredoxin (oxidized) + H2O  (cytosol)
   Genes: (KNGDIPHN_01174 and KNGDIPHN_01173 and KNGDIPHN_02827) or (KNGDIPHN_01174 and KNGDIPHN_01173 and KNGDIPHN_00101) or (KNGDIPHN_03158 and KNGDIPHN_01174 and KNGDIPHN_01173) or (KNGDIPHN_01174 and KNGDIPHN_01173 and KNGDIPHN_02213)

116. Glutaredoxin reductase
   Glutaredoxin (oxidized) + 2 glutathionate(1-) => Glutaredoxin (reduced) + glutathione disulfide(2-)  (cytosol)
   Genes: KNGDIPHN_02827 or KNGDIPHN_00101 or KNGDIPHN_02213 or KNGDIPHN_03158

117. Ribonucleoside-diphosphate reductase (CDP) (glutaredoxin)
   CDP(3-) + Glutaredoxin (reduced) => dCDP(3-) + Glutaredoxin (oxidized) + H2O  (cytosol)
   Genes: (KNGDIPHN_03158 and KNGDIPHN_01174 and KNGDIPHN_01173) or (KNGDIPHN_01174 and KNGDIPHN_01173 and KNGDIPHN_00101) or (KNGDIPHN_01174 and KNGDIPHN_01173 and KNGDIPHN_02827) or (KNGDIPHN_01174 and KNGDIPHN_01173 and KNGDIPHN_02213)

118. Ribonucleoside-diphosphate reductase (UDP) (glutaredoxin)
   Glutaredoxin (reduced) + UDP(3-) => dUDP(3-) + Glutaredoxin (oxidized) + H2O  (cytosol)
   Genes: (KNGDIPHN_03158 and KNGDIPHN_01174 and KNGDIPHN_01173) or (KNGDIPHN_01174 and KNGDIPHN_01173 and KNGDIPHN_00101) or (KNGDIPHN_01174 and KNGDIPHN_01173 and KNGDIPHN_02213) or (KNGDIPHN_01174 and KNGDIPHN_01173 and KNGDIPHN_02827)

119. Phosphoadenylyl-sulfate reductase (glutaredoxin)
   Glutaredoxin (reduced) + 3'-phosphonato-5'-adenylyl sulfate(4-) => Glutaredoxin (oxidized) + 2 hydron + adenosine 3',5'-bismonophosphate(4-) + sulfite  (cytosol)
   Genes: (KNGDIPHN_00101 and KNGDIPHN_01088) or (KNGDIPHN_03158 and KNGDIPHN_01088) or (KNGDIPHN_02827 and KNGDIPHN_01088) or (KNGDIPHN_02213 and KNGDIPHN_01088)

120. CDP-diacylglycerol synthetase (n-C18:1)
   CTP(4-) + hydron + 1,2-dioctadec-11-enoyl-sn-glycerol 3-phosphate => CDP-1,2-dioctadec-11-enoylglycerol + diphosphate(3-)  (cytosol)
   Genes: KNGDIPHN_03807

121. CDP-Diacylglycerol pyrophostatase (n-C18:1)
   CDP-1,2-dioctadec-11-enoylglycerol + H2O => cytidine 5'-monophosphate(2-) + 2 hydron + 1,2-dioctadec-11-enoyl-sn-glycerol 3-phosphate  (cytosol)
   Genes: KNGDIPHN_04578

122. Phosphatidate phosphatase (n-C18:1)
   H2O + 1,2-dioctadec-11-enoyl-sn-glycerol 3-phosphate => 1,2-di-[(11Z)-octadecenoyl]glycerol + phosphate  (cytosol)
   Genes: KNGDIPHN_02467

123. Diacylglycerol kinase (n-C18:1)
   1,2-di-[(11Z)-octadecenoyl]glycerol + ATP(4-) => ADP(3-) + hydron + 1,2-dioctadec-11-enoyl-sn-glycerol 3-phosphate  (cytosol)
   Genes: KNGDIPHN_04444

124. Enoyl-[acyl-carrier-protein] reductase (NADH) (n-C14:1)
   hydron + NADH(2-) + Trans-3-cis-7-myristoleoyl-[acyl-carrier protein] => NAD(1-) + Cis-tetradec-7-enoyl-[acyl-carrier protein] (n-C14:1)  (cytosol)
   Genes: KNGDIPHN_02456

125. Fatty-acyl-ACP hydrolase
   H2O + Cis-tetradec-7-enoyl-[acyl-carrier protein] (n-C14:1) => Acyl carrier protein + hydron + myristoleate  (cytosol)
   Genes: KNGDIPHN_03582

126. Enoyl-[acyl-carrier-protein] reductase (NADPH) (n-C18:1)
   hydron + NADPH(4-) + Trans-3-cis-11-vacceoyl-[acyl-carrier protein] => NADP(3-) + Cis-octadec-11-enoyl-[acyl-carrier protein] (n-C18:1)  (cytosol)
   Genes: KNGDIPHN_02456

127. 3-oxoacyl-[acyl-carrier-protein] reductase (n-C14:0)
   3-Oxotetradecanoyl-[acyl-carrier protein] + hydron + NADPH(4-) <=> (R)-3-Hydroxytetradecanoyl-[acyl-carrier protein] + NADP(3-)  (cytosol)
   Genes: KNGDIPHN_02799

128. UDP-3-O-(3-hydroxymyristoyl)glucosamine acyltransferase
   (R)-3-Hydroxytetradecanoyl-[acyl-carrier protein] + UDP-3-O-[(3R)-3-hydroxytetradecanoyl]-alpha-D-glucosamine(1-) => Acyl carrier protein + hydron + UDP-2,3-bis(3-hydroxytetradecanoyl)glucosamine  (cytosol)
   Genes: KNGDIPHN_03803

129. UDP-sugar hydrolase
   H2O + UDP-2,3-bis(3-hydroxytetradecanoyl)glucosamine => 2 hydron + lipid X(2-) + uridine 5'-monophosphate(2-)  (cytosol)
   Genes: KNGDIPHN_03461

130. CDP-diacylglycerol synthetase (n-C14:0)
   CTP(4-) + hydron + 1,2-dimyrsitoylphosphatidate(2-) => CDP-1,2-ditetradecanoylglycerol + diphosphate(3-)  (cytosol)
   Genes: KNGDIPHN_03807

131. Phosphatidylserine syntase (n-C14:0)
   CDP-1,2-ditetradecanoylglycerol + L-serine => cytidine 5'-monophosphate(2-) + hydron + Phosphatidylserine (ditetradecanoyl, n-C14:0)  (cytosol)
   Genes: KNGDIPHN_01224

132. Phosphatidylserine decarboxylase (n-C14:0)
   hydron + Phosphatidylserine (ditetradecanoyl, n-C14:0) => CO2 + Phosphatidylethanolamine (ditetradecanoyl, n-C14:0)  (cytosol)
   Genes: KNGDIPHN_04293

133. CDP-diacylglycerol synthetase (n-C18:0)
   CTP(4-) + hydron + 1,2-dioctadecanoyl-sn-glycerol 3-phosphate => CDP-1,2-dioctadecanoylglycerol + diphosphate(3-)  (cytosol)
   Genes: KNGDIPHN_03807

134. Phosphatidylglycerol synthase (n-C18:0)
   CDP-1,2-dioctadecanoylglycerol + sn-glycerol 3-phosphate(2-) => cytidine 5'-monophosphate(2-) + hydron + Phosphatidylglycerophosphate (dioctadecanoyl, n-C18:0)  (cytosol)
   Genes: KNGDIPHN_01905

135. Phosphatidylglycerol phosphate phosphatase (n-C18:0)
   H2O + Phosphatidylglycerophosphate (dioctadecanoyl, n-C18:0) => Phosphatidylglycerol (dioctadecanoyl, n-C18:0) + phosphate  (cytosol)
   Genes: KNGDIPHN_03568 or KNGDIPHN_02467

136. Lysophospholipase L2 (acyltransferase, 2-acyl-glycerophosphoglycerol, n-C18:0)
   2-Acyl-sn-glycero-3-phosphoglycerol (n-C18:0) + Phosphatidylglycerol (dioctadecanoyl, n-C18:0) => Acyl phosphatidylglycerol (n-C18:0) + sn-glycero-3-phosphoglycerol(1-)  (cytosol)
   Genes: KNGDIPHN_04689

137. Lysophospholipase L2 (acyltransferase, 2-acyl-glycerophosphoethanolamine, n-C18:0)
   2-octadecanoyl-sn-glycero-3-phosphoethanolamine + Phosphatidylglycerol (dioctadecanoyl, n-C18:0) => Acyl phosphatidylglycerol (n-C18:0) + glycerophosphatidylethanolamine  (cytosol)
   Genes: KNGDIPHN_04689

138. CDP-diacylglycerol synthetase (n-C14:1)
   CTP(4-) + hydron + 1,2-ditetradec-7-enoyl-sn-glycerol 3-phosphate => CDP-1,2-ditetradec-7-enoylglycerol + diphosphate(3-)  (cytosol)
   Genes: KNGDIPHN_03807

139. CDP-Diacylglycerol pyrophostatase (n-C14:1)
   CDP-1,2-ditetradec-7-enoylglycerol + H2O => cytidine 5'-monophosphate(2-) + 2 hydron + 1,2-ditetradec-7-enoyl-sn-glycerol 3-phosphate  (cytosol)
   Genes: KNGDIPHN_04578

140. Phosphatidate phosphatase (n-C14:1)
   H2O + 1,2-ditetradec-7-enoyl-sn-glycerol 3-phosphate => 1,2-di-(7Z-tetradecenoyl)-sn-glycerol + phosphate  (cytosol)
   Genes: KNGDIPHN_02467

141. Diacylglycerol kinase (n-C14:1)
   1,2-di-(7Z-tetradecenoyl)-sn-glycerol + ATP(4-) => ADP(3-) + hydron + 1,2-ditetradec-7-enoyl-sn-glycerol 3-phosphate  (cytosol)
   Genes: KNGDIPHN_04444

142. Enoyl-[acyl-carrier-protein] reductase (NADH) (n-C18:0)
   hydron + NADH(2-) + Trans-octadec-2-enoyl-[acyl-carrier protein] => NAD(1-) + Octadecanoyl-ACP (n-C18:0ACP)  (cytosol)
   Genes: KNGDIPHN_02456

143. Acyl-(acyl carrier protein):phosphate acyltransferase (C18:0)
   hydron + Octadecanoyl-ACP (n-C18:0ACP) + phosphate => Acyl carrier protein + Octadecanoyl-phosphate (n-C18:0)  (cytosol)
   Genes: KNGDIPHN_02798 and KNGDIPHN_02802